Fatty acid metabolism - Escherichia coli O157:H7 Sakai (EHEC)
KEGG pathway ecs01212
Organism: Escherichia coli O157:H7 Sakai (EHEC) (Prokaryotes > Bacteria > Enterobacteria > Escherichia)
Projected from a reference pathway through KEGG orthologs, so not all of it need apply to this organism.
Class: Pathway map

## Fatty acid biosynthesis, elongation (module M00083, complete in this genome)
1. Acetyl-[acyl-carrier protein] + Malonyl-[acyl-carrier protein] => Acetoacetyl-[acp]. Acetyl-[acyl-carrier protein] + Malonyl-[acyl-carrier protein] <=> Acetoacetyl-[acp] + CO2 + Acyl-carrier protein (R04355, EC 2.3.1.179, 2.3.1.41). Catalysed by 3-oxoacyl-[acyl-carrier-protein] synthase I: fabB (ECs_3207), fabF (ECs_4338); 3-oxoacyl-[acyl-carrier-protein] synthase II: fabF_2 (ECs_1473), fabF (ECs_4341).
2. Acetoacetyl-[acp] => (3R)-3-Hydroxybutanoyl-[acyl-carrier protein]. (3R)-3-Hydroxybutanoyl-[acyl-carrier protein] + NADP+ <=> Acetoacetyl-[acp] + NADPH + H+ (R04533, EC 1.1.1.100). Catalysed by 3-oxoacyl-[acyl-carrier protein] reductase: fabG_1 (ECs_1471), fabG (ECs_4340).
3. (3R)-3-Hydroxybutanoyl-[acyl-carrier protein] => But-2-enoyl-[acyl-carrier protein]. (3R)-3-Hydroxybutanoyl-[acyl-carrier protein] <=> But-2-enoyl-[acyl-carrier protein] + H2O (R04428, EC 4.2.1.59). Catalysed by 3-hydroxyacyl-[acyl-carrier protein] dehydratase / trans-2-decenoyl-[acyl-carrier protein] isomerase: fabA (ECs_1038); 3-hydroxyacyl-[acyl-carrier-protein] dehydratase: fabZ (ECs_0182).
4. But-2-enoyl-[acyl-carrier protein] => Butyryl-[acp]. Butyryl-[acp] + NAD+ <=> But-2-enoyl-[acyl-carrier protein] + NADH + H+ (R04429, EC 1.3.1.9). Catalysed by enoyl-[acyl-carrier protein] reductase I: fabI (ECs_1861). Alternatively: Butyryl-[acp] + NADP+ <=> But-2-enoyl-[acyl-carrier protein] + NADPH + H+ (R04430, EC 1.3.1.10). Catalysed by enoyl-[acyl-carrier protein] reductase I: fabI.
5. Butyryl-[acp] + Malonyl-[acyl-carrier protein] => 3-Oxohexanoyl-[acp]. Butyryl-[acp] + Malonyl-[acyl-carrier protein] <=> 3-Oxohexanoyl-[acp] + CO2 + Acyl-carrier protein (R04952, EC 2.3.1.179, 2.3.1.41). Catalysed by 3-oxoacyl-[acyl-carrier-protein] synthase I: fabB, fabF; 3-oxoacyl-[acyl-carrier-protein] synthase II: fabF_2, fabF.
6. 3-Oxohexanoyl-[acp] => (3R)-3-Hydroxyhexanoyl-[acyl-carrier protein]. (3R)-3-Hydroxyhexanoyl-[acyl-carrier protein] + NADP+ <=> 3-Oxohexanoyl-[acp] + NADPH + H+ (R04953, EC 1.1.1.100). Catalysed by 3-oxoacyl-[acyl-carrier protein] reductase: fabG_1, fabG.
7. (3R)-3-Hydroxyhexanoyl-[acyl-carrier protein] => trans-Hex-2-enoyl-[acp]. (3R)-3-Hydroxyhexanoyl-[acyl-carrier protein] <=> trans-Hex-2-enoyl-[acp] + H2O (R04954, EC 4.2.1.59). Catalysed by 3-hydroxyacyl-[acyl-carrier protein] dehydratase / trans-2-decenoyl-[acyl-carrier protein] isomerase: fabA; 3-hydroxyacyl-[acyl-carrier-protein] dehydratase: fabZ.
8. trans-Hex-2-enoyl-[acp] => Hexanoyl-[acp]. Hexanoyl-[acp] + NAD+ <=> trans-Hex-2-enoyl-[acp] + NADH + H+ (R04955, EC 1.3.1.9). Catalysed by enoyl-[acyl-carrier protein] reductase I: fabI. Alternatively: Hexanoyl-[acp] + NADP+ <=> trans-Hex-2-enoyl-[acp] + NADPH + H+ (R04956, EC 1.3.1.10). Catalysed by enoyl-[acyl-carrier protein] reductase I: fabI.
9. Hexanoyl-[acp] + Malonyl-[acyl-carrier protein] => 3-Oxooctanoyl-[acp]. Hexanoyl-[acp] + Malonyl-[acyl-carrier protein] <=> 3-Oxooctanoyl-[acp] + CO2 + Acyl-carrier protein (R04957, EC 2.3.1.179, 2.3.1.41). Catalysed by 3-oxoacyl-[acyl-carrier-protein] synthase I: fabB, fabF; 3-oxoacyl-[acyl-carrier-protein] synthase II: fabF_2, fabF.
10. 3-Oxooctanoyl-[acp] => (3R)-3-Hydroxyoctanoyl-[acyl-carrier protein]. (3R)-3-Hydroxyoctanoyl-[acyl-carrier protein] + NADP+ <=> 3-Oxooctanoyl-[acp] + NADPH + H+ (R04536, EC 1.1.1.100). Catalysed by 3-oxoacyl-[acyl-carrier protein] reductase: fabG_1, fabG.
11. (3R)-3-Hydroxyoctanoyl-[acyl-carrier protein] => trans-Oct-2-enoyl-[acp]. (3R)-3-Hydroxyoctanoyl-[acyl-carrier protein] <=> trans-Oct-2-enoyl-[acp] + H2O (R04537, EC 4.2.1.59). Catalysed by 3-hydroxyacyl-[acyl-carrier protein] dehydratase / trans-2-decenoyl-[acyl-carrier protein] isomerase: fabA; 3-hydroxyacyl-[acyl-carrier-protein] dehydratase: fabZ.
12. trans-Oct-2-enoyl-[acp] => Octanoyl-[acp]. Octanoyl-[acp] + NAD+ <=> trans-Oct-2-enoyl-[acp] + NADH + H+ (R04958, EC 1.3.1.9). Catalysed by enoyl-[acyl-carrier protein] reductase I: fabI. Alternatively: Octanoyl-[acp] + NADP+ <=> trans-Oct-2-enoyl-[acp] + NADPH + H+ (R04959, EC 1.3.1.10). Catalysed by enoyl-[acyl-carrier protein] reductase I: fabI.
13. Octanoyl-[acp] + Malonyl-[acyl-carrier protein] => 3-Oxodecanoyl-[acp]. Octanoyl-[acp] + Malonyl-[acyl-carrier protein] <=> 3-Oxodecanoyl-[acp] + CO2 + Acyl-carrier protein (R04960, EC 2.3.1.179, 2.3.1.41). Catalysed by 3-oxoacyl-[acyl-carrier-protein] synthase I: fabB, fabF; 3-oxoacyl-[acyl-carrier-protein] synthase II: fabF_2, fabF.
14. 3-Oxodecanoyl-[acp] => (3R)-3-Hydroxydecanoyl-[acyl-carrier protein]. (3R)-3-Hydroxydecanoyl-[acyl-carrier protein] + NADP+ <=> 3-Oxodecanoyl-[acp] + NADPH (R04534, EC 1.1.1.100). Catalysed by 3-oxoacyl-[acyl-carrier protein] reductase: fabG_1, fabG.
15. (3R)-3-Hydroxydecanoyl-[acyl-carrier protein] => trans-Dec-2-enoyl-[acp]. (3R)-3-Hydroxydecanoyl-[acyl-carrier protein] <=> trans-Dec-2-enoyl-[acp] + H2O (R04535, EC 4.2.1.59). Catalysed by 3-hydroxyacyl-[acyl-carrier protein] dehydratase / trans-2-decenoyl-[acyl-carrier protein] isomerase: fabA; 3-hydroxyacyl-[acyl-carrier-protein] dehydratase: fabZ.
16. trans-Dec-2-enoyl-[acp] => Decanoyl-[acp]. Decanoyl-[acp] + NAD+ <=> trans-Dec-2-enoyl-[acp] + NADH + H+ (R04961, EC 1.3.1.9). Catalysed by enoyl-[acyl-carrier protein] reductase I: fabI. Alternatively: Decanoyl-[acp] + NADP+ <=> trans-Dec-2-enoyl-[acp] + NADPH + H+ (R04962, EC 1.3.1.10). Catalysed by enoyl-[acyl-carrier protein] reductase I: fabI.
17. Decanoyl-[acp] + Malonyl-[acyl-carrier protein] => 3-Oxododecanoyl-[acp]. Decanoyl-[acp] + Malonyl-[acyl-carrier protein] <=> 3-Oxododecanoyl-[acp] + CO2 + Acyl-carrier protein (R04963, EC 2.3.1.179, 2.3.1.41). Catalysed by 3-oxoacyl-[acyl-carrier-protein] synthase I: fabB, fabF; 3-oxoacyl-[acyl-carrier-protein] synthase II: fabF_2, fabF.
18. 3-Oxododecanoyl-[acp] => (3R)-3-Hydroxydodecanoyl-[acyl-carrier protein]. (3R)-3-Hydroxydodecanoyl-[acyl-carrier protein] + NADP+ <=> 3-Oxododecanoyl-[acp] + NADPH + H+ (R04964, EC 1.1.1.100). Catalysed by 3-oxoacyl-[acyl-carrier protein] reductase: fabG_1, fabG.
19. (3R)-3-Hydroxydodecanoyl-[acyl-carrier protein] => trans-Dodec-2-enoyl-[acp]. (3R)-3-Hydroxydodecanoyl-[acyl-carrier protein] <=> trans-Dodec-2-enoyl-[acp] + H2O (R04965, EC 4.2.1.59). Catalysed by 3-hydroxyacyl-[acyl-carrier protein] dehydratase / trans-2-decenoyl-[acyl-carrier protein] isomerase: fabA; 3-hydroxyacyl-[acyl-carrier-protein] dehydratase: fabZ.
20. trans-Dodec-2-enoyl-[acp] => Dodecanoyl-[acyl-carrier protein]. Dodecanoyl-[acyl-carrier protein] + NAD+ <=> trans-Dodec-2-enoyl-[acp] + NADH + H+ (R04724, EC 1.3.1.9). Catalysed by enoyl-[acyl-carrier protein] reductase I: fabI. Alternatively: Dodecanoyl-[acyl-carrier protein] + NADP+ <=> trans-Dodec-2-enoyl-[acp] + NADPH + H+ (R04725, EC 1.3.1.10). Catalysed by enoyl-[acyl-carrier protein] reductase I: fabI.
21. Dodecanoyl-[acyl-carrier protein] + Malonyl-[acyl-carrier protein] => 3-Oxotetradecanoyl-[acp]. Dodecanoyl-[acyl-carrier protein] + Malonyl-[acyl-carrier protein] <=> 3-Oxotetradecanoyl-[acp] + CO2 + Acyl-carrier protein (R04726, EC 2.3.1.179, 2.3.1.41). Catalysed by 3-oxoacyl-[acyl-carrier-protein] synthase I: fabB, fabF; 3-oxoacyl-[acyl-carrier-protein] synthase II: fabF_2, fabF.
22. 3-Oxotetradecanoyl-[acp] => (3R)-3-Hydroxytetradecanoyl-[acyl-carrier protein]. (3R)-3-Hydroxytetradecanoyl-[acyl-carrier protein] + NADP+ <=> 3-Oxotetradecanoyl-[acp] + NADPH + H+ (R04566, EC 1.1.1.100). Catalysed by 3-oxoacyl-[acyl-carrier protein] reductase: fabG_1, fabG.
23. (3R)-3-Hydroxytetradecanoyl-[acyl-carrier protein] => trans-Tetradec-2-enoyl-[acp]. (3R)-3-Hydroxytetradecanoyl-[acyl-carrier protein] <=> trans-Tetradec-2-enoyl-[acp] + H2O (R04568, EC 4.2.1.59). Catalysed by 3-hydroxyacyl-[acyl-carrier protein] dehydratase / trans-2-decenoyl-[acyl-carrier protein] isomerase: fabA; 3-hydroxyacyl-[acyl-carrier-protein] dehydratase: fabZ.
24. trans-Tetradec-2-enoyl-[acp] => Tetradecanoyl-[acp]. Tetradecanoyl-[acp] + NAD+ <=> trans-Tetradec-2-enoyl-[acp] + NADH + H+ (R04966, EC 1.3.1.9). Catalysed by enoyl-[acyl-carrier protein] reductase I: fabI. Alternatively: Tetradecanoyl-[acp] + NADP+ <=> trans-Tetradec-2-enoyl-[acp] + NADPH + H+ (R04967, EC 1.3.1.10). Catalysed by enoyl-[acyl-carrier protein] reductase I: fabI.
25. Tetradecanoyl-[acp] + Malonyl-[acyl-carrier protein] => 3-Oxohexadecanoyl-[acp]. Tetradecanoyl-[acp] + Malonyl-[acyl-carrier protein] <=> 3-Oxohexadecanoyl-[acp] + CO2 + Acyl-carrier protein (R04968, EC 2.3.1.179, 2.3.1.41). Catalysed by 3-oxoacyl-[acyl-carrier-protein] synthase I: fabB, fabF; 3-oxoacyl-[acyl-carrier-protein] synthase II: fabF_2, fabF.
26. 3-Oxohexadecanoyl-[acp] => (3R)-3-Hydroxypalmitoyl-[acyl-carrier protein]. (3R)-3-Hydroxypalmitoyl-[acyl-carrier protein] + NADP+ <=> 3-Oxohexadecanoyl-[acp] + NADPH + H+ (R04543, EC 1.1.1.100). Catalysed by 3-oxoacyl-[acyl-carrier protein] reductase: fabG_1, fabG.
27. (3R)-3-Hydroxypalmitoyl-[acyl-carrier protein] => trans-Hexadec-2-enoyl-[acp]. (3R)-3-Hydroxypalmitoyl-[acyl-carrier protein] <=> trans-Hexadec-2-enoyl-[acp] + H2O (R04544, EC 4.2.1.59). Catalysed by 3-hydroxyacyl-[acyl-carrier protein] dehydratase / trans-2-decenoyl-[acyl-carrier protein] isomerase: fabA; 3-hydroxyacyl-[acyl-carrier-protein] dehydratase: fabZ.
28. trans-Hexadec-2-enoyl-[acp] => Hexadecanoyl-[acp]. Hexadecanoyl-[acp] + NAD+ <=> trans-Hexadec-2-enoyl-[acp] + NADH + H+ (R04969, EC 1.3.1.9). Catalysed by enoyl-[acyl-carrier protein] reductase I: fabI. Alternatively: Hexadecanoyl-[acp] + NADP+ <=> trans-Hexadec-2-enoyl-[acp] + NADPH + H+ (R04970, EC 1.3.1.10). Catalysed by enoyl-[acyl-carrier protein] reductase I: fabI.

## beta-Oxidation (module M00087, complete in this genome)
1. Palmitoyl-CoA => trans-Hexadec-2-enoyl-CoA. Palmitoyl-CoA + FAD <=> trans-Hexadec-2-enoyl-CoA + FADH2 (R01279, EC 1.3.99.-). Catalysed by acyl-CoA dehydrogenase: fadE (ECs_0248).
2. trans-Hexadec-2-enoyl-CoA <=> (S)-3-Hydroxyhexadecanoyl-CoA. (S)-3-Hydroxyhexadecanoyl-CoA <=> trans-Hexadec-2-enoyl-CoA + H2O (R04738, EC 4.2.1.17). Catalysed by 3-hydroxyacyl-CoA dehydrogenase / enoyl-CoA hydratase / 3-hydroxybutyryl-CoA epimerase: fadJ (ECs_3224); 3-hydroxyacyl-CoA dehydrogenase / enoyl-CoA hydratase / 3-hydroxybutyryl-CoA epimerase / enoyl-CoA isomerase: fadB (ECs_4774).
3. (S)-3-Hydroxyhexadecanoyl-CoA <=> 3-Oxopalmitoyl-CoA. (S)-3-Hydroxyhexadecanoyl-CoA + NAD+ <=> 3-Oxopalmitoyl-CoA + NADH + H+ (R04737, EC 1.1.1.35). Catalysed by 3-hydroxyacyl-CoA dehydrogenase / enoyl-CoA hydratase / 3-hydroxybutyryl-CoA epimerase: fadJ; 3-hydroxyacyl-CoA dehydrogenase / enoyl-CoA hydratase / 3-hydroxybutyryl-CoA epimerase / enoyl-CoA isomerase: fadB.
4. 3-Oxopalmitoyl-CoA <=> Tetradecanoyl-CoA + Acetyl-CoA. Tetradecanoyl-CoA + Acetyl-CoA <=> CoA + 3-Oxopalmitoyl-CoA (R03991, EC 2.3.1.16). Catalysed by acetyl-CoA acyltransferase: fadI (ECs_3225), fadA (ECs_4773).
5. Tetradecanoyl-CoA => trans-Tetradec-2-enoyl-CoA. Tetradecanoyl-CoA + FAD <=> trans-Tetradec-2-enoyl-CoA + FADH2 (R03990, EC 1.3.99.-). Catalysed by acyl-CoA dehydrogenase: fadE.
6. trans-Tetradec-2-enoyl-CoA <=> (S)-3-Hydroxytetradecanoyl-CoA. (S)-3-Hydroxytetradecanoyl-CoA <=> trans-Tetradec-2-enoyl-CoA + H2O (R04740, EC 4.2.1.17). Catalysed by 3-hydroxyacyl-CoA dehydrogenase / enoyl-CoA hydratase / 3-hydroxybutyryl-CoA epimerase: fadJ; 3-hydroxyacyl-CoA dehydrogenase / enoyl-CoA hydratase / 3-hydroxybutyryl-CoA epimerase / enoyl-CoA isomerase: fadB.
7. (S)-3-Hydroxytetradecanoyl-CoA <=> 3-Oxotetradecanoyl-CoA. (S)-3-Hydroxytetradecanoyl-CoA + NAD+ <=> 3-Oxotetradecanoyl-CoA + NADH (R04739, EC 1.1.1.35). Catalysed by 3-hydroxyacyl-CoA dehydrogenase / enoyl-CoA hydratase / 3-hydroxybutyryl-CoA epimerase: fadJ; 3-hydroxyacyl-CoA dehydrogenase / enoyl-CoA hydratase / 3-hydroxybutyryl-CoA epimerase / enoyl-CoA isomerase: fadB.
8. 3-Oxotetradecanoyl-CoA <=> Lauroyl-CoA + Acetyl-CoA. Lauroyl-CoA + Acetyl-CoA <=> CoA + 3-Oxotetradecanoyl-CoA (R03858, EC 2.3.1.16). Catalysed by acetyl-CoA acyltransferase: fadI, fadA.
9. Lauroyl-CoA => 2-trans-Dodecenoyl-CoA. Lauroyl-CoA + FAD <=> 2-trans-Dodecenoyl-CoA + FADH2 (R03857, EC 1.3.99.-). Catalysed by acyl-CoA dehydrogenase: fadE.
10. 2-trans-Dodecenoyl-CoA <=> (S)-3-Hydroxydodecanoyl-CoA. (S)-3-Hydroxydodecanoyl-CoA <=> 2-trans-Dodecenoyl-CoA + H2O (R04170, EC 4.2.1.17). Catalysed by 3-hydroxyacyl-CoA dehydrogenase / enoyl-CoA hydratase / 3-hydroxybutyryl-CoA epimerase: fadJ; 3-hydroxyacyl-CoA dehydrogenase / enoyl-CoA hydratase / 3-hydroxybutyryl-CoA epimerase / enoyl-CoA isomerase: fadB.
11. (S)-3-Hydroxydodecanoyl-CoA <=> 3-Oxododecanoyl-CoA. (S)-3-Hydroxydodecanoyl-CoA + NAD+ <=> 3-Oxododecanoyl-CoA + NADH + H+ (R04741, EC 1.1.1.35). Catalysed by 3-hydroxyacyl-CoA dehydrogenase / enoyl-CoA hydratase / 3-hydroxybutyryl-CoA epimerase: fadJ; 3-hydroxyacyl-CoA dehydrogenase / enoyl-CoA hydratase / 3-hydroxybutyryl-CoA epimerase / enoyl-CoA isomerase: fadB.
12. 3-Oxododecanoyl-CoA <=> Decanoyl-CoA + Acetyl-CoA. Decanoyl-CoA + Acetyl-CoA <=> CoA + 3-Oxododecanoyl-CoA (R04742, EC 2.3.1.16). Catalysed by acetyl-CoA acyltransferase: fadI, fadA.
13. Decanoyl-CoA => trans-Dec-2-enoyl-CoA. Decanoyl-CoA + FAD <=> trans-Dec-2-enoyl-CoA + FADH2 (R04754, EC 1.3.99.-). Catalysed by acyl-CoA dehydrogenase: fadE.
14. trans-Dec-2-enoyl-CoA <=> (S)-Hydroxydecanoyl-CoA. (S)-Hydroxydecanoyl-CoA <=> trans-Dec-2-enoyl-CoA + H2O (R04744, EC 4.2.1.17). Catalysed by 3-hydroxyacyl-CoA dehydrogenase / enoyl-CoA hydratase / 3-hydroxybutyryl-CoA epimerase: fadJ; 3-hydroxyacyl-CoA dehydrogenase / enoyl-CoA hydratase / 3-hydroxybutyryl-CoA epimerase / enoyl-CoA isomerase: fadB.
15. (S)-Hydroxydecanoyl-CoA <=> 3-Oxodecanoyl-CoA. Reaction R04743. No gene is listed for this step.
16. 3-Oxodecanoyl-CoA <=> Octanoyl-CoA + Acetyl-CoA. Octanoyl-CoA + Acetyl-CoA <=> CoA + 3-Oxodecanoyl-CoA (R03778, EC 2.3.1.16). Catalysed by acetyl-CoA acyltransferase: fadI, fadA.
17. Octanoyl-CoA => trans-Oct-2-enoyl-CoA. Octanoyl-CoA + FAD <=> trans-Oct-2-enoyl-CoA + FADH2 (R03777, EC 1.3.99.-). Catalysed by acyl-CoA dehydrogenase: fadE.
18. trans-Oct-2-enoyl-CoA <=> (S)-3-Hydroxyoctanoyl-CoA. (S)-3-Hydroxyoctanoyl-CoA <=> trans-Oct-2-enoyl-CoA + H2O (R04746, EC 4.2.1.17). Catalysed by 3-hydroxyacyl-CoA dehydrogenase / enoyl-CoA hydratase / 3-hydroxybutyryl-CoA epimerase: fadJ; 3-hydroxyacyl-CoA dehydrogenase / enoyl-CoA hydratase / 3-hydroxybutyryl-CoA epimerase / enoyl-CoA isomerase: fadB.
19. (S)-3-Hydroxyoctanoyl-CoA <=> 3-Oxooctanoyl-CoA. (S)-3-Hydroxyoctanoyl-CoA + NAD+ <=> 3-Oxooctanoyl-CoA + NADH + H+ (R04745, EC 1.1.1.35). Catalysed by 3-hydroxyacyl-CoA dehydrogenase / enoyl-CoA hydratase / 3-hydroxybutyryl-CoA epimerase: fadJ; 3-hydroxyacyl-CoA dehydrogenase / enoyl-CoA hydratase / 3-hydroxybutyryl-CoA epimerase / enoyl-CoA isomerase: fadB.
20. 3-Oxooctanoyl-CoA <=> Hexanoyl-CoA + Acetyl-CoA. Hexanoyl-CoA + Acetyl-CoA <=> CoA + 3-Oxooctanoyl-CoA (R04747, EC 2.3.1.16). Catalysed by acetyl-CoA acyltransferase: fadI, fadA.
21. Hexanoyl-CoA => trans-Hex-2-enoyl-CoA. Hexanoyl-CoA + FAD <=> trans-Hex-2-enoyl-CoA + FADH2 (R04751, EC 1.3.99.-). Catalysed by acyl-CoA dehydrogenase: fadE.
22. trans-Hex-2-enoyl-CoA <=> (S)-Hydroxyhexanoyl-CoA. (S)-Hydroxyhexanoyl-CoA <=> trans-Hex-2-enoyl-CoA + H2O (R04749, EC 4.2.1.17). Catalysed by 3-hydroxyacyl-CoA dehydrogenase / enoyl-CoA hydratase / 3-hydroxybutyryl-CoA epimerase: fadJ; 3-hydroxyacyl-CoA dehydrogenase / enoyl-CoA hydratase / 3-hydroxybutyryl-CoA epimerase / enoyl-CoA isomerase: fadB.
23. (S)-Hydroxyhexanoyl-CoA <=> 3-Oxohexanoyl-CoA. (S)-Hydroxyhexanoyl-CoA + NAD+ <=> 3-Oxohexanoyl-CoA + NADH + H+ (R04748, EC 1.1.1.35). Catalysed by 3-hydroxyacyl-CoA dehydrogenase / enoyl-CoA hydratase / 3-hydroxybutyryl-CoA epimerase: fadJ; 3-hydroxyacyl-CoA dehydrogenase / enoyl-CoA hydratase / 3-hydroxybutyryl-CoA epimerase / enoyl-CoA isomerase: fadB.
24. 3-Oxohexanoyl-CoA <=> Butanoyl-CoA + Acetyl-CoA. Acetyl-CoA + Butanoyl-CoA <=> CoA + 3-Oxohexanoyl-CoA (R01177, EC 2.3.1.16, 2.3.1.9). Catalysed by acetyl-CoA C-acetyltransferase: yqeF (ECs_3701); acetyl-CoA acyltransferase: fadI, fadA.
25. Butanoyl-CoA <=> Crotonoyl-CoA. Butanoyl-CoA + FAD <=> FADH2 + Crotonoyl-CoA (R01175, EC 1.3.99.-). Catalysed by acyl-CoA dehydrogenase: fadE.
26. Crotonoyl-CoA <=> (S)-3-Hydroxybutanoyl-CoA. (S)-3-Hydroxybutanoyl-CoA <=> Crotonoyl-CoA + H2O (R03026, EC 4.2.1.17). Catalysed by 3-hydroxyacyl-CoA dehydrogenase / enoyl-CoA hydratase / 3-hydroxybutyryl-CoA epimerase: fadJ; 3-hydroxyacyl-CoA dehydrogenase / enoyl-CoA hydratase / 3-hydroxybutyryl-CoA epimerase / enoyl-CoA isomerase: fadB.
27. (S)-3-Hydroxybutanoyl-CoA <=> Acetoacetyl-CoA. (S)-3-Hydroxybutanoyl-CoA + NAD+ <=> Acetoacetyl-CoA + NADH + H+ (R01975, EC 1.1.1.35). Catalysed by 3-hydroxyacyl-CoA dehydrogenase / enoyl-CoA hydratase / 3-hydroxybutyryl-CoA epimerase: fadJ; 3-hydroxyacyl-CoA dehydrogenase / enoyl-CoA hydratase / 3-hydroxybutyryl-CoA epimerase / enoyl-CoA isomerase: fadB.
28. Acetoacetyl-CoA <=> Acetyl-CoA. 2 Acetyl-CoA <=> CoA + Acetoacetyl-CoA (R00238, EC 2.3.1.16, 2.3.1.9). Catalysed by acetyl-CoA C-acetyltransferase: yqeF; acetyl-CoA acyltransferase: fadI, fadA.

## Fatty acid biosynthesis, initiation (module M00082, complete in this genome)
1. Acetyl-CoA => Malonyl-CoA. ATP + Acetyl-CoA + HCO3- <=> ADP + Orthophosphate + Malonyl-CoA (R00742, EC 6.4.1.2). Catalysed by acetyl-CoA carboxylase, biotin carboxylase subunit: accC (ECs_4128); acetyl-CoA carboxylase carboxyl transferase subunit alpha: accA (ECs_0187); acetyl-CoA carboxylase carboxyl transferase subunit beta: accD (ECs_3200); acetyl-CoA carboxylase biotin carboxyl carrier protein: accB (ECs_4127).
2. Malonyl-CoA => Malonyl-[acyl-carrier protein]. Malonyl-CoA + Acyl-carrier protein <=> CoA + Malonyl-[acyl-carrier protein] (R01626, EC 2.3.1.39). Catalysed by [acyl-carrier-protein] S-malonyltransferase: ECs_1297, fabD (ECs_1470).
3. From the substrate of step 1: Acetyl-CoA => Acetyl-[acyl-carrier protein]. Reaction R01624. No gene is listed for this step.
4. Acetyl-[acyl-carrier protein] + Malonyl-[acyl-carrier protein] => Acetoacetyl-[acp]. Reaction R04355 (fabB, fabF, fabF_2), as in step 1 of module M00083.
  Alternative to steps 3-4: Acetyl-CoA + Malonyl-[acyl-carrier protein] => Acetoacetyl-[acp]. Acetyl-CoA + Malonyl-[acyl-carrier protein] <=> Acetoacetyl-[acp] + CoA + CO2 (R10707, EC 2.3.1.180). Catalysed by 3-oxoacyl-[acyl-carrier-protein] synthase III: fabH (ECs_1469).

## Further reactions
  Hexadecanoic acid => Palmitoyl-CoA. ATP + Hexadecanoic acid + CoA <=> AMP + Palmitoyl-CoA + Diphosphate (R01280, EC 6.2.1.3). Catalysed by long-chain-fatty-acid---CoA ligase: fadD (ECs_2514).
  Hexadecanoyl-[acp] => 3-Oxostearoyl-[acp]. Hexadecanoyl-[acp] + Malonyl-[acyl-carrier protein] <=> 3-Oxostearoyl-[acp] + Acyl-carrier protein + CO2 (R07762, EC 2.3.1.179, 2.3.1.41). Catalysed by 3-oxoacyl-[acyl-carrier-protein] synthase I: fabB, fabF; 3-oxoacyl-[acyl-carrier-protein] synthase II: fabF_2, fabF.
  3-Oxostearoyl-[acp] => (3R)-3-Hydroxyoctadecanoyl-[acyl-carrier protein]. 3-Oxostearoyl-[acp] + NADPH + H+ <=> (3R)-3-Hydroxyoctadecanoyl-[acyl-carrier protein] + NADP+ (R07763, EC 1.1.1.100). Catalysed by 3-oxoacyl-[acyl-carrier protein] reductase: fabG_1, fabG.
  (3R)-3-Hydroxyoctadecanoyl-[acyl-carrier protein] => (2E)-Octadecenoyl-[acp]. (3R)-3-Hydroxyoctadecanoyl-[acyl-carrier protein] <=> (2E)-Octadecenoyl-[acp] + H2O (R07764, EC 2.3.1.-, 4.2.1.-). Catalysed by 3-hydroxyacyl-[acyl-carrier-protein] dehydratase: fabZ.
  (2E)-Octadecenoyl-[acp] => Octadecanoyl-[acyl-carrier protein]. (2E)-Octadecenoyl-[acp] + NADH + H+ <=> Octadecanoyl-[acyl-carrier protein] + NAD+ (R07765, EC 1.3.1.9). Catalysed by enoyl-[acyl-carrier protein] reductase I: fabI.

## Modules complete in this genome
  beta-Oxidation, acyl-CoA synthesis (M00086)
  Fatty acid biosynthesis, initiation (M00082)
  Fatty acid biosynthesis, elongation (M00083)
  beta-Oxidation (M00087)
